AGORA 1.03 Escherichia coli str. K-12 substr. MG1655: Lipopolysaccharide biosynthesis
Organism: Escherichia coli str. K-12 substr. MG1655
28 reactions and 28 genes.

- inner core oligosaccharide lipid A (E coli) + UDPglucose → glucosyl-inner core oligosaccharide lipid A + H+ + UDP in the cytosol. glucosyltransferase I (LPS core synthesis), encoded by 511145.12.peg.3751.
- glucosyl-inner core oligosaccharide lipid A + UDPglucose → galactosyl-glucosyl-inner core oligosaccharide lipid A + H+ + UDP in the cytosol. galactosyltransferase I (LPS core synthesis), encoded by 511145.12.peg.3748.
- galactosyl-glucosyl-inner core oligosaccharide lipid A + UDPglucose → glucosyl-galactosyl-glucosyl-inner core oligosaccharide lipid A + H+ + UDP in the cytosol. glucosyltransferase II (LPS core synthesis), encoded by 511145.12.peg.3747.
- D-Arabinose 5-phosphate + H2O + Phosphoenolpyruvate ⇌ 3-Deoxy-D-manno-octulosonate 8-phosphate + phosphate in the cytosol. 3-deoxy-D-manno-octulosonic-acid 8-phosphate synthease, reversible, encoded by 511145.12.peg.1263.
- H2O + 3-Deoxy-D-manno-octulosonate 8-phosphate → 3-Deoxy-D-manno-2-octulosonate + phosphate in the cytosol. 3-deoxy-manno-octulosonate-8-phosphatase (EC 3.1.3.45), encoded by 511145.12.peg.3292.
- CTP + 3-Deoxy-D-manno-2-octulosonate → CMP-3-deoxy-D-manno-octulosonate + Diphosphate in the cytosol. 3-deoxy-manno-octulosonate cytidylyltransferase (EC 2.7.7.38), encoded by 511145.12.peg.949.
- CMP-3-deoxy-D-manno-octulosonate + KDO-lipid IV(A) ⇌ CMP + H+ + KDO(2)-lipid IV(A) in the cytosol. 3-deoxy-D-manno-octulosonic acid transferase, encoded by 511145.12.peg.3753.
- Dodecanoyl-ACP (n-C12:0ACP) + KDO(2)-lipid IV(A) → acyl carrier protein + KDO(2)-lipid IV(A) with laurate in the cytosol. Endotoxin Synthesis (lauroyl transferase) (EC 2.3.1.241), encoded by 511145.12.peg.1095 or 511145.12.peg.2475.
- KDO(2)-lipid IV(A) with laurate + Myristoyl-ACP (n-C14:0ACP) → acyl carrier protein + KDO(2)-lipid (A) in the cytosol. Endotoxin Synthesis (myristoyl transferase) (EC 2.3.1.243), encoded by 511145.12.peg.1934.
- ADP-L-glycero-D-manno-heptose + KDO(2)-lipid (A) → ADP + H+ + heptosyl-kdo2-lipidA in the cytosol. heptosyltransferase I (LPS core synthesis) (EC 2.4), encoded by 511145.12.peg.3741.
- ADP-L-glycero-D-manno-heptose + heptosyl-kdo2-lipidA → ADP + H+ + heptosyl-heptosyl-kdo2-lipidA in the cytosol. heptosyltransferase II (LPS core synthesis) (EC 2), encoded by 511145.12.peg.3740.
- ATP + heptosyl-heptosyl-kdo2-lipidA → ADP + H+ + phospho-heptosyl-heptosyl-kdo2-lipidA in the cytosol. LPS heptose kinase I (LPS core synthesis), encoded by 511145.12.peg.3750.
- ADP-L-glycero-D-manno-heptose + phospho-heptosyl-heptosyl-kdo2-lipidA → ADP + H+ + heptosyl-phospho-heptosyl-heptosyl-kdo2-lipidA in the cytosol. heptosyltransferase III (LPS core synthesis), encoded by 511145.12.peg.3752.
- ATP + heptosyl-phospho-heptosyl-heptosyl-kdo2-lipidA → ADP + H+ + phospho-heptosyl-phospho-heptosyl-heptosyl-kdo2-lipidA in the cytosol. LPS heptose kinase II (LPS core synthesis), encoded by 511145.12.peg.3745.
- CMP-3-deoxy-D-manno-octulosonate + phospho-heptosyl-phospho-heptosyl-heptosyl-kdo2-lipidA → CMP + H+ + kdo-phospho-heptosyl-phospho-heptosyl-heptosyl-kdo2-lipidA in the cytosol. 3-deoxy-D-manno-octulosonic acid transferase III (LPS core biosynthesis), encoded by 511145.12.peg.3744.
- CMP-3-deoxy-D-manno-octulosonate + 2,3,23-Tetrakis(beta-hydroxymyristoyl)-D-glucosaminyl-1,6-beta-D-glucosamine 1,4-bisphosphate → CMP + H+ + KDO-lipid IV(A) in the cytosol. 3-deoxy-D-manno-octulosonic acid transferase (EC 2.4.99.12), encoded by 511145.12.peg.3753.
- Sedoheptulose 7-phosphate ⇌ D-Glycero-D-manno-heptose 7-phosphate in the cytosol. sedoheptulose 7-phosphate isomerase (reversible), encoded by 511145.12.peg.224 or 511145.12.peg.3244.
- ATP + D-Glycero-D-manno-heptose 7-phosphate → ADP + D-Glycero-D-manno-heptose 1,7-bisphosphate + H+ in the cytosol. D-glycero-D-manno-heptose 7-phosphate kinase, encoded by 511145.12.peg.3145.
- D-Glycero-D-manno-heptose 1,7-bisphosphate + H2O → D-Glycero-D-manno-heptose 1-phosphate + phosphate in the cytosol. D-glycero-D-manno-heptose 1,7-bisphosphate phosphatase, encoded by 511145.12.peg.208.
- ATP + D-Glycero-D-manno-heptose 1-phosphate + H+ → ADP-D-glycero-D-manno-heptose + Diphosphate in the cytosol. D-glycero-D-manno-hepose 1-phosphate adenyltransferase (EC 2.7.7.70), encoded by 511145.12.peg.3145.
- ADP-D-glycero-D-manno-heptose → ADP-L-glycero-D-manno-heptose in the cytosol. ADP-D-glycero-D-manno-heptose epimerase (EC 5.1.3.20), encoded by 511145.12.peg.3739.
- ADP-L-glycero-D-manno-heptose + glucosyl-glucosyl-galactosyl-glucosyl-inner core oligosaccharide lipid A → ADP + core oligosaccharide lipid A + H+ in the cytosol. heptosyltransferase IV (LPS core synthesis) (EC 2.4.1.56), encoded by 511145.12.peg.3743.
- dTDP-4-dehydro-6-deoxy-L-mannose(2-) + H+ + NADPH ⇌ dTDP-L-rhamnose + NADP+ in the cytosol. dTDP-4-dehydrorhamnose reductase, reversible, encoded by 511145.12.peg.2117.
- H2O + UDP-3-O-(3-hydroxytetradecanoyl)-N-acetylglucosamine → acetate + UDP-3-O-(3-hydroxytetradecanoyl)-D-glucosamine in the cytosol. UDP-3-O-acetylglucosamine deacetylase (EC 3.5.1.108), encoded by 511145.12.peg.100.
- (R)-3-Hydroxytetradecanoyl-[acyl-carrier protein] + UDP-3-O-(3-hydroxytetradecanoyl)-D-glucosamine → acyl carrier protein + H+ + UDP-2,3-bis(3-hydroxytetradecanoyl)glucosamine in the cytosol. UDP-3-O-(3-hydroxymyristoyl)glucosamine acyltransferase (EC 2.3.1.191), encoded by 511145.12.peg.186.
- 2,3-Bis(3-hydroxytetradecanoyl)-beta-D-glucosaminyl 1-phosphate + UDP-2,3-bis(3-hydroxytetradecanoyl)glucosamine → H+ + Lipid A Disaccharide + UDP in the cytosol. Lipid A disaccaride synthase (EC 2.4.1.182), encoded by 511145.12.peg.189.
- ATP + Lipid A Disaccharide → ADP + H+ + 2,3,23-Tetrakis(beta-hydroxymyristoyl)-D-glucosaminyl-1,6-beta-D-glucosamine 1,4-bisphosphate in the cytosol. Tetraacyldisaccharide 4kinase (EC 2.7.1.130), encoded by 511145.12.peg.946.
- H2O + UDP-2,3-bis(3-hydroxytetradecanoyl)glucosamine → 2 H+ + 2,3-Bis(3-hydroxytetradecanoyl)-beta-D-glucosaminyl 1-phosphate + UMP in the cytosol. UDP-sugar hydrolase (EC 3.6.1.54), encoded by 511145.12.peg.545.